Integrated stress response (ISR) signaling pathway - Bacillus subtilis PY79
KEGG pathway bsp04156
Organism: Bacillus subtilis PY79 (Prokaryotes > Bacteria > Bacilli > Bacillus)
The steps and any description are KEGG's general ones. This genome's genes are matched to them by orthology.
Only part of this genome's gene assignments is listed here.
Class: Cellular Processes > Cell growth and death

Genes:
- U712_03020: 60 kDa chaperonin [K04077; EC 5.6.1.7]
